Pathway: Lysine degradation - Corynebacterium diphtheriae HC01
KEGG pathway cdt00310
Organism: Corynebacterium diphtheriae HC01 (Prokaryotes > Bacteria > Actinomycetota > Corynebacterium)
The steps and any description are KEGG's general ones. This genome's genes are matched to them by orthology.
Class: Metabolism > Amino acid metabolism

Reactions
  5-Oxopentanoate <=> Glutarate. 5-Oxopentanoate + NAD+ + H2O <=> Glutarate + NADH + H+ (R02401, EC 1.2.1.20). Catalysed by succinate-semialdehyde dehydrogenase / glutarate-semialdehyde dehydrogenase: CDHC01_0746, CDHC01_2216.
  Enzyme N6-(dihydrolipoyl)lysine => Enzyme N6-(lipoyl)lysine. Enzyme N6-(dihydrolipoyl)lysine + NAD+ <=> Enzyme N6-(lipoyl)lysine + NADH + H+ (R07618, EC 1.8.1.4). Catalysed by dihydrolipoyl dehydrogenase: lpd (CDHC01_0308).
